Fatty acid biosynthesis - Streptococcus iniae YSFST01-82
KEGG pathway siz00061
Organism: Streptococcus iniae YSFST01-82 (Prokaryotes > Bacteria > Bacilli > Streptococcus)
Projected from a reference pathway through KEGG orthologs, so not all of it need apply to this organism.
Class: Metabolism > Lipid metabolism

Fatty acid biosynthesis, elongation (module M00083, complete in this genome)
(1) Acetyl-[acyl-carrier protein] + Malonyl-[acyl-carrier protein] => Acetoacetyl-[acp]. Acetyl-[acyl-carrier protein] + Malonyl-[acyl-carrier protein] <=> Acetoacetyl-[acp] + CO2 + Acyl-carrier protein (R04355, EC 2.3.1.179). Catalysed by 3-oxoacyl-[acyl-carrier-protein] synthase II: SI82_08300.
(2) Acetoacetyl-[acp] <=> (3R)-3-Hydroxybutanoyl-[acyl-carrier protein]. (3R)-3-Hydroxybutanoyl-[acyl-carrier protein] + NADP+ <=> Acetoacetyl-[acp] + NADPH + H+ (R04533, EC 1.1.1.100). Catalysed by 3-oxoacyl-[acyl-carrier protein] reductase: SI82_08305, fabG (SI82_07120).
(3) (3R)-3-Hydroxybutanoyl-[acyl-carrier protein] <=> But-2-enoyl-[acyl-carrier protein]. (3R)-3-Hydroxybutanoyl-[acyl-carrier protein] <=> But-2-enoyl-[acyl-carrier protein] + H2O (R04428, EC 4.2.1.59). Catalysed by 3-hydroxyacyl-[acyl-carrier-protein] dehydratase: SI82_08290.
(4) But-2-enoyl-[acyl-carrier protein] <=> Butyryl-[acp]. Butyryl-[acp] + NAD+ <=> But-2-enoyl-[acyl-carrier protein] + NADH + H+ (R04429, EC 1.3.1.9). Catalysed by enoyl-[acyl-carrier protein] reductase II: SI82_08315.
(5) Butyryl-[acp] + Malonyl-[acyl-carrier protein] => 3-Oxohexanoyl-[acp]. Butyryl-[acp] + Malonyl-[acyl-carrier protein] <=> 3-Oxohexanoyl-[acp] + CO2 + Acyl-carrier protein (R04952, EC 2.3.1.179). Catalysed by 3-oxoacyl-[acyl-carrier-protein] synthase II: SI82_08300.
(6) 3-Oxohexanoyl-[acp] <=> (3R)-3-Hydroxyhexanoyl-[acyl-carrier protein]. (3R)-3-Hydroxyhexanoyl-[acyl-carrier protein] + NADP+ <=> 3-Oxohexanoyl-[acp] + NADPH + H+ (R04953, EC 1.1.1.100). Catalysed by 3-oxoacyl-[acyl-carrier protein] reductase: SI82_08305, fabG.
(7) (3R)-3-Hydroxyhexanoyl-[acyl-carrier protein] <=> trans-Hex-2-enoyl-[acp]. (3R)-3-Hydroxyhexanoyl-[acyl-carrier protein] <=> trans-Hex-2-enoyl-[acp] + H2O (R04954, EC 4.2.1.59). Catalysed by 3-hydroxyacyl-[acyl-carrier-protein] dehydratase: SI82_08290.
(8) trans-Hex-2-enoyl-[acp] <=> Hexanoyl-[acp]. Hexanoyl-[acp] + NAD+ <=> trans-Hex-2-enoyl-[acp] + NADH + H+ (R04955, EC 1.3.1.9). Catalysed by enoyl-[acyl-carrier protein] reductase II: SI82_08315.
(9) Hexanoyl-[acp] + Malonyl-[acyl-carrier protein] => 3-Oxooctanoyl-[acp]. Hexanoyl-[acp] + Malonyl-[acyl-carrier protein] <=> 3-Oxooctanoyl-[acp] + CO2 + Acyl-carrier protein (R04957, EC 2.3.1.179). Catalysed by 3-oxoacyl-[acyl-carrier-protein] synthase II: SI82_08300.
(10) 3-Oxooctanoyl-[acp] <=> (3R)-3-Hydroxyoctanoyl-[acyl-carrier protein]. (3R)-3-Hydroxyoctanoyl-[acyl-carrier protein] + NADP+ <=> 3-Oxooctanoyl-[acp] + NADPH + H+ (R04536, EC 1.1.1.100). Catalysed by 3-oxoacyl-[acyl-carrier protein] reductase: SI82_08305, fabG.
(11) (3R)-3-Hydroxyoctanoyl-[acyl-carrier protein] <=> trans-Oct-2-enoyl-[acp]. (3R)-3-Hydroxyoctanoyl-[acyl-carrier protein] <=> trans-Oct-2-enoyl-[acp] + H2O (R04537, EC 4.2.1.59). Catalysed by 3-hydroxyacyl-[acyl-carrier-protein] dehydratase: SI82_08290.
(12) trans-Oct-2-enoyl-[acp] <=> Octanoyl-[acp]. Octanoyl-[acp] + NAD+ <=> trans-Oct-2-enoyl-[acp] + NADH + H+ (R04958, EC 1.3.1.9). Catalysed by enoyl-[acyl-carrier protein] reductase II: SI82_08315.
(13) Octanoyl-[acp] + Malonyl-[acyl-carrier protein] => 3-Oxodecanoyl-[acp]. Octanoyl-[acp] + Malonyl-[acyl-carrier protein] <=> 3-Oxodecanoyl-[acp] + CO2 + Acyl-carrier protein (R04960, EC 2.3.1.179). Catalysed by 3-oxoacyl-[acyl-carrier-protein] synthase II: SI82_08300.
(14) 3-Oxodecanoyl-[acp] <=> (3R)-3-Hydroxydecanoyl-[acyl-carrier protein]. (3R)-3-Hydroxydecanoyl-[acyl-carrier protein] + NADP+ <=> 3-Oxodecanoyl-[acp] + NADPH (R04534, EC 1.1.1.100). Catalysed by 3-oxoacyl-[acyl-carrier protein] reductase: SI82_08305, fabG.
(15) (3R)-3-Hydroxydecanoyl-[acyl-carrier protein] <=> trans-Dec-2-enoyl-[acp]. (3R)-3-Hydroxydecanoyl-[acyl-carrier protein] <=> trans-Dec-2-enoyl-[acp] + H2O (R04535, EC 4.2.1.59). Catalysed by 3-hydroxyacyl-[acyl-carrier-protein] dehydratase: SI82_08290.
(16) trans-Dec-2-enoyl-[acp] <=> Decanoyl-[acp]. Decanoyl-[acp] + NAD+ <=> trans-Dec-2-enoyl-[acp] + NADH + H+ (R04961, EC 1.3.1.9). Catalysed by enoyl-[acyl-carrier protein] reductase II: SI82_08315.
(17) Decanoyl-[acp] + Malonyl-[acyl-carrier protein] => 3-Oxododecanoyl-[acp]. Decanoyl-[acp] + Malonyl-[acyl-carrier protein] <=> 3-Oxododecanoyl-[acp] + CO2 + Acyl-carrier protein (R04963, EC 2.3.1.179). Catalysed by 3-oxoacyl-[acyl-carrier-protein] synthase II: SI82_08300.
(18) 3-Oxododecanoyl-[acp] <=> (3R)-3-Hydroxydodecanoyl-[acyl-carrier protein]. (3R)-3-Hydroxydodecanoyl-[acyl-carrier protein] + NADP+ <=> 3-Oxododecanoyl-[acp] + NADPH + H+ (R04964, EC 1.1.1.100). Catalysed by 3-oxoacyl-[acyl-carrier protein] reductase: SI82_08305, fabG.
(19) (3R)-3-Hydroxydodecanoyl-[acyl-carrier protein] <=> trans-Dodec-2-enoyl-[acp]. (3R)-3-Hydroxydodecanoyl-[acyl-carrier protein] <=> trans-Dodec-2-enoyl-[acp] + H2O (R04965, EC 4.2.1.59). Catalysed by 3-hydroxyacyl-[acyl-carrier-protein] dehydratase: SI82_08290.
(20) trans-Dodec-2-enoyl-[acp] <=> Dodecanoyl-[acyl-carrier protein]. Dodecanoyl-[acyl-carrier protein] + NAD+ <=> trans-Dodec-2-enoyl-[acp] + NADH + H+ (R04724, EC 1.3.1.9). Catalysed by enoyl-[acyl-carrier protein] reductase II: SI82_08315.
(21) Dodecanoyl-[acyl-carrier protein] + Malonyl-[acyl-carrier protein] => 3-Oxotetradecanoyl-[acp]. Dodecanoyl-[acyl-carrier protein] + Malonyl-[acyl-carrier protein] <=> 3-Oxotetradecanoyl-[acp] + CO2 + Acyl-carrier protein (R04726, EC 2.3.1.179). Catalysed by 3-oxoacyl-[acyl-carrier-protein] synthase II: SI82_08300.
(22) 3-Oxotetradecanoyl-[acp] <=> (3R)-3-Hydroxytetradecanoyl-[acyl-carrier protein]. (3R)-3-Hydroxytetradecanoyl-[acyl-carrier protein] + NADP+ <=> 3-Oxotetradecanoyl-[acp] + NADPH + H+ (R04566, EC 1.1.1.100). Catalysed by 3-oxoacyl-[acyl-carrier protein] reductase: SI82_08305, fabG.
(23) (3R)-3-Hydroxytetradecanoyl-[acyl-carrier protein] <=> trans-Tetradec-2-enoyl-[acp]. (3R)-3-Hydroxytetradecanoyl-[acyl-carrier protein] <=> trans-Tetradec-2-enoyl-[acp] + H2O (R04568, EC 4.2.1.59). Catalysed by 3-hydroxyacyl-[acyl-carrier-protein] dehydratase: SI82_08290.
(24) trans-Tetradec-2-enoyl-[acp] <=> Tetradecanoyl-[acp]. Tetradecanoyl-[acp] + NAD+ <=> trans-Tetradec-2-enoyl-[acp] + NADH + H+ (R04966, EC 1.3.1.9). Catalysed by enoyl-[acyl-carrier protein] reductase II: SI82_08315.
(25) Tetradecanoyl-[acp] + Malonyl-[acyl-carrier protein] => 3-Oxohexadecanoyl-[acp]. Tetradecanoyl-[acp] + Malonyl-[acyl-carrier protein] <=> 3-Oxohexadecanoyl-[acp] + CO2 + Acyl-carrier protein (R04968, EC 2.3.1.179). Catalysed by 3-oxoacyl-[acyl-carrier-protein] synthase II: SI82_08300.
(26) 3-Oxohexadecanoyl-[acp] <=> (3R)-3-Hydroxypalmitoyl-[acyl-carrier protein]. (3R)-3-Hydroxypalmitoyl-[acyl-carrier protein] + NADP+ <=> 3-Oxohexadecanoyl-[acp] + NADPH + H+ (R04543, EC 1.1.1.100). Catalysed by 3-oxoacyl-[acyl-carrier protein] reductase: SI82_08305, fabG.
(27) (3R)-3-Hydroxypalmitoyl-[acyl-carrier protein] <=> trans-Hexadec-2-enoyl-[acp]. (3R)-3-Hydroxypalmitoyl-[acyl-carrier protein] <=> trans-Hexadec-2-enoyl-[acp] + H2O (R04544, EC 4.2.1.59). Catalysed by 3-hydroxyacyl-[acyl-carrier-protein] dehydratase: SI82_08290.
(28) trans-Hexadec-2-enoyl-[acp] <=> Hexadecanoyl-[acp]. Hexadecanoyl-[acp] + NAD+ <=> trans-Hexadec-2-enoyl-[acp] + NADH + H+ (R04969, EC 1.3.1.9). Catalysed by enoyl-[acyl-carrier protein] reductase II: SI82_08315.

Fatty acid biosynthesis, initiation (module M00082, complete in this genome)
(1) Acetyl-CoA <=> Malonyl-CoA. ATP + Acetyl-CoA + HCO3- <=> ADP + Orthophosphate + Malonyl-CoA (R00742, EC 6.4.1.2). Catalysed by acetyl-CoA carboxylase, biotin carboxylase subunit: SI82_08285; acetyl-CoA carboxylase carboxyl transferase subunit alpha: SI82_08275; acetyl-CoA carboxylase carboxyl transferase subunit beta: SI82_08280; acetyl-CoA carboxylase biotin carboxyl carrier protein: SI82_08295.
(2) Malonyl-CoA => Malonyl-[acyl-carrier protein]. Malonyl-CoA + Acyl-carrier protein <=> CoA + Malonyl-[acyl-carrier protein] (R01626, EC 2.3.1.39). Catalysed by [acyl-carrier-protein] S-malonyltransferase: SI82_08310.
(3) From the substrate of step 1: Acetyl-CoA => Acetyl-[acyl-carrier protein]. Reaction R01624. No gene is listed for this step.
(4) Acetyl-[acyl-carrier protein] + Malonyl-[acyl-carrier protein] => Acetoacetyl-[acp]. Reaction R04355 (SI82_08300), as in step 1 of module M00083.
- Alternative to steps 3-4: Acetyl-CoA + Malonyl-[acyl-carrier protein] => Acetoacetyl-[acp]. Acetyl-CoA + Malonyl-[acyl-carrier protein] <=> Acetoacetyl-[acp] + CoA + CO2 (R10707, EC 2.3.1.180). Catalysed by 3-oxoacyl-[acyl-carrier-protein] synthase III: SI82_08325.

Further reactions
- Hexadecanoic acid => Palmitoyl-CoA. ATP + Hexadecanoic acid + CoA <=> AMP + Palmitoyl-CoA + Diphosphate (R01280, EC 6.2.1.3). Catalysed by long-chain-fatty-acid---CoA ligase: SI82_03605.
- Acyl-[acyl-carrier protein] + Malonyl-[acyl-carrier protein] => 3-Oxoacyl-[acyl-carrier protein]. Acyl-[acyl-carrier protein] + Malonyl-[acyl-carrier protein] <=> 3-Oxoacyl-[acyl-carrier protein] + CO2 + Acyl-carrier protein (R02768, EC 2.3.1.179). Catalysed by 3-oxoacyl-[acyl-carrier-protein] synthase II: SI82_08300.
- 3-Oxoacyl-[acyl-carrier protein] <=> (3R)-3-Hydroxyacyl-[acyl-carrier protein]. (3R)-3-Hydroxyacyl-[acyl-carrier protein] + NADP+ <=> 3-Oxoacyl-[acyl-carrier protein] + NADPH + H+ (R02767, EC 1.1.1.100). Catalysed by 3-oxoacyl-[acyl-carrier protein] reductase: SI82_08305, fabG.
- (3R)-3-Hydroxyacyl-[acyl-carrier protein] <=> trans-2,3-Dehydroacyl-[acyl-carrier protein]. (3R)-3-Hydroxyacyl-[acyl-carrier protein] <=> trans-2,3-Dehydroacyl-[acyl-carrier protein] + H2O (R10208, EC 4.2.1.59). Catalysed by 3-hydroxyacyl-[acyl-carrier-protein] dehydratase: SI82_08290.
- trans-2,3-Dehydroacyl-[acyl-carrier protein] <=> Acyl-[acyl-carrier protein]. Acyl-[acyl-carrier protein] + NAD+ <=> trans-2,3-Dehydroacyl-[acyl-carrier protein] + NADH + H+ (R01403, EC 1.3.1.9). Catalysed by enoyl-[acyl-carrier protein] reductase II: SI82_08315.
- Hexadecanoyl-[acp] + Malonyl-[acyl-carrier protein] => 3-Oxostearoyl-[acp]. Hexadecanoyl-[acp] + Malonyl-[acyl-carrier protein] <=> 3-Oxostearoyl-[acp] + Acyl-carrier protein + CO2 (R07762, EC 2.3.1.179). Catalysed by 3-oxoacyl-[acyl-carrier-protein] synthase II: SI82_08300.
- 3-Oxostearoyl-[acp] <=> (3R)-3-Hydroxyoctadecanoyl-[acyl-carrier protein]. 3-Oxostearoyl-[acp] + NADPH + H+ <=> (3R)-3-Hydroxyoctadecanoyl-[acyl-carrier protein] + NADP+ (R07763, EC 1.1.1.100). Catalysed by 3-oxoacyl-[acyl-carrier protein] reductase: SI82_08305, fabG.
- (3R)-3-Hydroxyoctadecanoyl-[acyl-carrier protein] <=> (2E)-Octadecenoyl-[acp]. (3R)-3-Hydroxyoctadecanoyl-[acyl-carrier protein] <=> (2E)-Octadecenoyl-[acp] + H2O (R07764, EC 2.3.1.-, 4.2.1.-). Catalysed by 3-hydroxyacyl-[acyl-carrier-protein] dehydratase: SI82_08290.
- (2E)-Octadecenoyl-[acp] <=> Octadecanoyl-[acyl-carrier protein]. (2E)-Octadecenoyl-[acp] + NADH + H+ <=> Octadecanoyl-[acyl-carrier protein] + NAD+ (R07765, EC 1.3.1.9). Catalysed by enoyl-[acyl-carrier protein] reductase II: SI82_08315.
- trans-Dec-2-enoyl-[acp] <=> cis-Dec-3-enoyl-[acp] (R07639, EC 5.3.3.14). Catalysed by trans-2-decenoyl-[acyl-carrier protein] isomerase: SI82_08335.
- Long-chain fatty acid => Long-chain acyl-CoA. ATP + Long-chain fatty acid + CoA <=> AMP + Diphosphate + Long-chain acyl-CoA (R00390, EC 6.2.1.3). Catalysed by long-chain-fatty-acid---CoA ligase: SI82_03605.

Other genes on the map
- SI82_08320: acyl carrier protein [K02078]
- SI82_00275: acyl carrier protein [K02078]

Modules complete in this genome
- beta-Oxidation, acyl-CoA synthesis (M00086)
- Fatty acid biosynthesis, initiation (M00082)
- Fatty acid biosynthesis, elongation (M00083)
